1167 (emmaatlls/git_repository_emma): Central Metabolism
Organism: an organism or community that the file does not name
4 reactions and 7 genes.
The model file names no subsystems; reactions are grouped by the subsystem or pathway that their identifiers have in BiGG, VMH, KEGG or MetaCyc, so a group may be only a fragment of its pathway.

reaction | equation | compartment | EC | gene rule | PMID
G3PD: Glycerol-3-phosphate dehydrogenase (FAD) | FAD + Glycerol 3-phosphate <-> Dihydroxyacetone phosphate + FADH2 | cytosol | 1.1.5.3, 1.1.99.5 | BDLOJB_01188 | -
IBTMr: Isobutyryl-CoA mutase | Butanoyl-CoA <-> Isobutyryl-CoA | cytosol | 5.4.99.13 | BDLOJB_04030 | -
OCOAT1: 3-oxoacid CoA-transferase (Succinyl-CoA: acetoacetate) | Acetoacetate + Succinyl-CoA <-> Acetoacetyl-CoA + Succinate | cytosol | 2.8.3.5 | BDLOJB_02400 or BDLOJB_02401 or (BDLOJB_02400 and BDLOJB_02401) | -
FRD2rpp: Fumarate reductase / succinate dehydrogenase (irreversible) (periplasmic, membrane potential dissipating) | 2 H+ [periplasm] + Menaquinone 8 [cytosol] + Succinate [cytosol] -> Fumarate [cytosol] + 2 H+ [cytosol] + Menaquinol 8 [cytosol] | several | - | BDLOJB_02167 and BDLOJB_02168 and BDLOJB_02169 | -

Genes: BDLOJB_02167, BDLOJB_02168, BDLOJB_02169, BDLOJB_01188, BDLOJB_04030, BDLOJB_02400, BDLOJB_02401